One subsystem of ER (cumbof/muODE), a genome-scale metabolic model of an organism or community that the file does not name: 7 reactions and 2 genes.

reaction | equation | compartment | EC | gene rule | PMID
AMP:diphosphate phospho-D-ribosyltransferase | PRPP + Adenine -> PPi + H+ + AMP | cytosol | 2.4.2.7 | CP001107_1_2150 | -
IMP:diphosphate phospho-D-ribosyltransferase | PRPP + HYXN -> PPi + H+ + IMP | cytosol | 2.4.2.8 | - | -
GMP:diphosphate 5-phospho-alpha-D-ribosyltransferase | PRPP + Guanine -> PPi + H+ + GMP | cytosol | 2.4.2.22 | CP001107_1_2150 | -
XMP:pyrophosphate phosphoribosyltransferase | PRPP + XAN -> PPi + H+ + XMP | cytosol | 2.4.2.22 | CP001107_1_1543 | -
6-thioinosine 5'-monophosphate:diphosphate phospho-D-ribosyltransferase | PRPP + Mercaptopurine <-> PPi + 6-Thioinosine 5'-monophosphate | cytosol | 2.4.2.8 | - | -
6-methylthiopurine 5'-monophosphate ribonucleotide:diphosphate phospho-D-ribosyltransferase | PRPP + 6-Methylmercaptopurine -> PPi + 6-Methylthioinosine-5'-monophosphate | cytosol | 2.4.2.8 | - | -
6-thioguanosine monophosphate:diphosphate phospho-D-ribosyltransferase | PRPP + Thioguanine <-> PPi + 6-Thioguanosine monophosphate | cytosol | 2.4.2.8 | - | -

Subsystem: guanine and guanosine salvage II